Pathway: Streptomycin biosynthesis - Staphylococcus aureus subsp. aureus M013 (CA-MRSA)
KEGG pathway suu00521
Organism: Staphylococcus aureus subsp. aureus M013 (CA-MRSA) (Prokaryotes > Bacteria > Bacilli > Staphylococcus)
Projected from a reference pathway through KEGG orthologs, so not all of it need apply to this organism.
Only part of this genome's gene assignments is listed here.
Class: Metabolism > Biosynthesis of other secondary metabolites

Streptomycin is an aminocyclitol-aminoglycoside antibiotic produced by Streptomyces griseus. Streptomycin consists of aminocyclitol (streptidine), 6-deoxyhexose (streptose), and N-methyl-L-glucosamine moieties, which are formed by independent biosynthetic pathways. All of the moieties are derived from D-glucose. The streptidine moiety is synthesized via myo-inositol, which is then oxidized at C-1 and transaminated to give scyllo-inosamine. After phosphorylation, the compound is transamidinated by arginine. The same procedure is repeated at the C-3 position. The streptose moiety is made from D-glucose via a dTDP-glucose pathway. The exact biosynthetic route for the N-methyl-L-glucosamine moiety is unknown, though the biosynthetic gene cluster have been proposed.

## Reactions
- D-Glucose 1-phosphate <=> D-Glucose 6-phosphate (R08639, EC 5.4.2.2). Catalysed by phosphoglucomutase: M013TW_2456.
